# Metabolic pathways - Bifidobacterium adolescentis ATCC 15703 (part 3 of 4)
KEGG pathway bad01100
Organism: Bifidobacterium adolescentis ATCC 15703 (Prokaryotes > Bacteria > Actinomycetota > Bifidobacterium)
Genes are placed on KEGG's reference pathway by orthology. The organism may not use every step.

[Galactofuranan biosynthesis, decaprenyl phosphate + UDP-GlcNAc (+ dTDP-Rha/UDP-Galf) => GL-5 (module M00888, partly present)]
2. GlcNAc-pyrophosphoryldecaprenol + dTDP-L-rhamnose <=> Rhamnosyl-N-acetyl-glucosaminyl-decaprenyl diphosphate. Reaction R12077. No gene is listed for this step.
3. Rhamnosyl-N-acetyl-glucosaminyl-decaprenyl diphosphate + UDP-alpha-D-galactofuranose <=> Glycolipid 3. UDP-alpha-D-galactofuranose + Rhamnosyl-N-acetyl-glucosaminyl-decaprenyl diphosphate <=> UDP + Glycolipid 3 (R12078, EC 2.4.1.287). Catalysed by rhamnopyranosyl-N-acetylglucosaminyl-diphospho-decaprenol beta-1,3/1,4-galactofuranosyltransferase: BAD_0958.
4. Glycolipid 3 <=> Glycolipid 4. UDP-alpha-D-galactofuranose + Glycolipid 3 <=> UDP + Glycolipid 4 (R12079, EC 2.4.1.287). Catalysed by rhamnopyranosyl-N-acetylglucosaminyl-diphospho-decaprenol beta-1,3/1,4-galactofuranosyltransferase: BAD_0958.
5. Glycolipid 4 <=> Glycolipid 5. Reaction R12080. No gene is listed for this step.

[Further reactions]
  Propanoyl-CoA <=> (S)-Methylmalonyl-CoA. ATP + Propanoyl-CoA + HCO3- <=> ADP + Orthophosphate + (S)-Methylmalonyl-CoA (R01859, EC 6.4.1.3). Catalysed by propionyl-CoA carboxylase beta subunit: pccB (BAD_0255); acetyl-CoA/propionyl-CoA/long-chain acyl-CoA carboxylase, biotin carboxylase, biotin carboxyl carrier protein: BAD_0254.
  Acetaldehyde <=> Acetyl-CoA. Acetaldehyde + CoA + NAD+ <=> Acetyl-CoA + NADH + H+ (R00228, EC 1.2.1.10). Catalysed by acetaldehyde dehydrogenase / alcohol dehydrogenase: BAD_0319.
  Phosphoenolpyruvate <=> Oxaloacetate. Orthophosphate + Oxaloacetate <=> H2O + Phosphoenolpyruvate + CO2 (R00345, EC 4.1.1.31). Catalysed by phosphoenolpyruvate carboxylase: BAD_0024.
  2-Oxoglutarate <=> L-Glutamate. L-Glutamate + NADP+ + H2O <=> 2-Oxoglutarate + Ammonia + NADPH + H+ (R00248, EC 1.4.1.13, 1.4.1.4). Catalysed by glutamate dehydrogenase (NADP+): gdhA (BAD_0008); glutamate synthase (NADPH) large chain: gltB (BAD_0748); glutamate synthase (NADPH) small chain: gltD (BAD_0749).
  5'-Methylthioadenosine <=> 5-Methylthio-D-ribose. 5'-Methylthioadenosine + H2O <=> Adenine + 5-Methylthio-D-ribose (R01401, EC 3.2.2.9). Catalysed by adenosylhomocysteine nucleosidase: pfs.
  5'-Methylthioadenosine <=> S-Methyl-5-thio-D-ribose 1-phosphate. 5'-Methylthioadenosine + Orthophosphate <=> Adenine + S-Methyl-5-thio-D-ribose 1-phosphate (R01402, EC 2.4.2.28). Catalysed by purine-nucleoside/S-methyl-5'-thioadenosine phosphorylase / adenosine deaminase: BAD_0268.
  Sirohydrochlorin <=> Cobalt-sirohydrochlorin. Sirohydrochlorin + Cobalt ion <=> Cobalt-sirohydrochlorin + 2 H+ (R05807, EC 4.99.1.3). Catalysed by sirohydrochlorin cobaltochelatase: BAD_0416.
  D-Glycerate <=> 2-Phospho-D-glycerate. D-Glycerate + ATP <=> 2-Phospho-D-glycerate + ADP (R08572, EC 2.7.1.165). Catalysed by glycerate 2-kinase: glxK (BAD_1196).
  L-Glutamate <=> L-Glutamyl-tRNA(Glu). tRNA(Glu) + L-Glutamate + ATP <=> L-Glutamyl-tRNA(Glu) + Diphosphate + AMP (R05578, EC 6.1.1.17). Catalysed by glutamyl-tRNA synthetase: gltX (BAD_0176).
  2-Phosphoglycolate <=> Glycolate. 2-Phosphoglycolate + H2O <=> Glycolate + Orthophosphate (R01334, EC 3.1.3.18). Catalysed by phosphoglycolate phosphatase: BAD_0820.
  Glycine <=> Ammonia. Glycine + Tetrahydrofolate + NAD+ <=> 5,10-Methylenetetrahydrofolate + Ammonia + CO2 + NADH + H+ (R01221, EC 1.4.1.27). Catalysed by dihydrolipoyl dehydrogenase: pdhD; glycine cleavage system H protein: gcvH (BAD_1344).
  3-Ketoglutaryl-[acp] methyl ester <=> 3-Hydroxyglutaryl-[acp] methyl ester. 3-Ketoglutaryl-[acp] methyl ester + NADPH + H+ <=> 3-Hydroxyglutaryl-[acp] methyl ester + NADP+ (R10116, EC 1.1.1.100). Catalysed by 3-oxoacyl-[acyl-carrier protein] reductase: BAD_0935.
  3-Ketopimeloyl-[acp] methyl ester <=> 3-Hydroxypimeloyl-[acp] methyl ester. 3-Ketopimeloyl-[acp] methyl ester + NADPH + H+ <=> 3-Hydroxypimeloyl-[acp] methyl ester + NADP+ (R10120, EC 1.1.1.100). Catalysed by 3-oxoacyl-[acyl-carrier protein] reductase: BAD_0935.
  Guanosine <=> alpha-D-Ribose 1-phosphate. Guanosine + Orthophosphate <=> Guanine + alpha-D-Ribose 1-phosphate (R02147, EC 2.4.2.1). Catalysed by purine-nucleoside/S-methyl-5'-thioadenosine phosphorylase / adenosine deaminase: BAD_0268.
  2,5-Diamino-6-(5-phospho-D-ribosylamino)pyrimidin-4(3H)-one <=> 5-Amino-6-(5'-phosphoribosylamino)uracil. 2,5-Diamino-6-(5-phospho-D-ribosylamino)pyrimidin-4(3H)-one + H2O <=> 5-Amino-6-(5'-phosphoribosylamino)uracil + Ammonia (R03459, EC 3.5.4.26). Catalysed by diaminohydroxyphosphoribosylaminopyrimidine deaminase / 5-amino-6-(5-phosphoribosylamino)uracil reductase: ribD (BAD_0418).
  5-Amino-6-(5'-phosphoribosylamino)uracil <=> 5-Amino-6-(5'-phospho-D-ribitylamino)uracil. 5-Amino-6-(5'-phospho-D-ribitylamino)uracil + NADP+ <=> 5-Amino-6-(5'-phosphoribosylamino)uracil + NADPH + H+ (R03458, EC 1.1.1.193). Catalysed by diaminohydroxyphosphoribosylaminopyrimidine deaminase / 5-amino-6-(5-phosphoribosylamino)uracil reductase: ribD.
  Riboflavin <=> FMN. ATP + Riboflavin <=> ADP + FMN (R00549, EC 2.7.1.26). Catalysed by riboflavin kinase / FMN adenylyltransferase: ribF (BAD_0357).
  FMN <=> FAD. ATP + FMN <=> Diphosphate + FAD (R00161, EC 2.7.7.2). Catalysed by riboflavin kinase / FMN adenylyltransferase: ribF.
  Sulfur-carrier protein <=> Adenylyl-[sulfur-carrier protein]. Sulfur-carrier protein + ATP <=> Adenylyl-[sulfur-carrier protein] + Diphosphate (R07459, EC 2.7.7.73). Catalysed by sulfur carrier protein ThiS adenylyltransferase: BAD_0090.
  1-Deoxy-D-xylulose 5-phosphate + Iminoglycine + Thiocarboxy-[sulfur-carrier protein] <=> 2-[(2R,5Z)-2-Carboxy-4-methylthiazol-5(2H)-ylidene]ethyl phosphate. 1-Deoxy-D-xylulose 5-phosphate + Iminoglycine + Thiocarboxy-[sulfur-carrier protein] <=> 2-[(2R,5Z)-2-Carboxy-4-methylthiazol-5(2H)-ylidene]ethyl phosphate + Sulfur-carrier protein + 2 H2O (R10247, EC 2.8.1.10). Catalysed by thiazole synthase: thiG (BAD_0089).
  4-Amino-5-hydroxymethyl-2-methylpyrimidine diphosphate + 2-(2-Carboxy-4-methylthiazol-5-yl)ethyl phosphate <=> Thiamin monophosphate. 4-Amino-5-hydroxymethyl-2-methylpyrimidine diphosphate + 2-(2-Carboxy-4-methylthiazol-5-yl)ethyl phosphate <=> Thiamin monophosphate + Diphosphate + CO2 (R10712, EC 2.5.1.3). Catalysed by thiamine-phosphate pyrophosphorylase: BAD_1145.
  1,4-Dihydroxy-2-naphthoate + all-trans-Polyprenyl diphosphate <=> Demethylmenaquinol. all-trans-Polyprenyl diphosphate + 1,4-Dihydroxy-2-naphthoate <=> Demethylmenaquinol + Diphosphate + CO2 (R10757, EC 2.5.1.74). Catalysed by 1,4-dihydroxy-2-naphthoate polyprenyltransferase: BAD_0377.
  Xylitol <=> D-Xylulose. Xylitol + NAD+ <=> D-Xylulose + NADH + H+ (R01896, EC 1.1.1.9). Catalysed by D-xylulose reductase: BAD_0317.
  D-Xylulose <=> D-Xylulose 5-phosphate. ATP + D-Xylulose <=> ADP + D-Xylulose 5-phosphate (R01639, EC 2.7.1.17). Catalysed by xylulokinase: xylB (BAD_0432).
  Nicotinate D-ribonucleotide <=> Deamino-NAD+. ATP + Nicotinate D-ribonucleotide <=> Diphosphate + Deamino-NAD+ (R03005, EC 2.7.7.18). Catalysed by nicotinate-nucleotide adenylyltransferase: nadD (BAD_0899).
  Deamino-NAD+ <=> NAD+. ATP + Deamino-NAD+ + L-Glutamine + H2O <=> AMP + Diphosphate + NAD+ + L-Glutamate (R00257, EC 6.3.5.1). Catalysed by NAD+ synthase (glutamine-hydrolysing): nadE (BAD_0994).
  (Z)-But-2-ene-1,2,3-tricarboxylate <=> (2S,3R)-3-Hydroxybutane-1,2,3-tricarboxylate. (2S,3R)-3-Hydroxybutane-1,2,3-tricarboxylate <=> (Z)-But-2-ene-1,2,3-tricarboxylate + H2O (R04425, EC 4.2.1.99). Catalysed by aconitate hydratase A / 2-methylisocitrate dehydratase: acn.
  L-Leucine <=> 4-Methyl-2-oxopentanoate. L-Leucine + 2-Oxoglutarate <=> 4-Methyl-2-oxopentanoate + L-Glutamate (R01090, EC 2.6.1.42). Catalysed by branched-chain amino acid aminotransferase: ilvE.
  Oxaloacetate <=> L-Aspartate. L-Aspartate + 2-Oxoglutarate <=> Oxaloacetate + L-Glutamate (R00355, EC 2.6.1.1). Catalysed by aspartate aminotransferase: aspC; aspartate aminotransferase: BAD_0196.
  Pyruvate <=> L-Alanine. L-Alanine + 2-Oxoglutarate <=> Pyruvate + L-Glutamate (R00258, EC 2.6.1.2). Catalysed by alanine-synthesizing transaminase: BAD_0831, BAD_0956.
  Indoleglycerol phosphate <=> Indole. Indoleglycerol phosphate <=> Indole + D-Glyceraldehyde 3-phosphate (R02340, EC 4.2.1.20). Catalysed by tryptophan synthase alpha chain: trpA (BAD_0791); tryptophan synthase beta chain: trpBC (BAD_0790).
  D-4'-Phosphopantothenate <=> (R)-4'-Phosphopantothenoyl-L-cysteine. CTP + D-4'-Phosphopantothenate + L-Cysteine <=> CMP + Diphosphate + (R)-4'-Phosphopantothenoyl-L-cysteine (R04231, EC 6.3.2.5). Catalysed by phosphopantothenoylcysteine decarboxylase / phosphopantothenate---cysteine ligase: BAD_0478.
  (R)-4'-Phosphopantothenoyl-L-cysteine <=> Pantetheine 4'-phosphate. (R)-4'-Phosphopantothenoyl-L-cysteine <=> Pantetheine 4'-phosphate + CO2 (R03269, EC 4.1.1.36). Catalysed by phosphopantothenoylcysteine decarboxylase / phosphopantothenate---cysteine ligase: BAD_0478.
  5,10-Methylenetetrahydrofolate <=> 5-Methyltetrahydrofolate. 5-Methyltetrahydrofolate + NAD+ <=> 5,10-Methylenetetrahydrofolate + NADH + H+ (R07168, EC 1.5.1.54). Catalysed by methylenetetrahydrofolate reductase (NADH): metF (BAD_0757).
  2-Oxo-3-hydroxy-4-phosphobutanoate <=> O-Phospho-4-hydroxy-L-threonine. O-Phospho-4-hydroxy-L-threonine + 2-Oxoglutarate <=> 2-Oxo-3-hydroxy-4-phosphobutanoate + L-Glutamate (R05085, EC 2.6.1.52). Catalysed by phosphoserine aminotransferase: serC.
  Adenosine <=> Inosine. Adenosine + H2O <=> Inosine + Ammonia (R01560, EC 3.5.4.4). Catalysed by purine-nucleoside/S-methyl-5'-thioadenosine phosphorylase / adenosine deaminase: BAD_0268.
  Inosine <=> Hypoxanthine. Inosine + Orthophosphate <=> Hypoxanthine + alpha-D-Ribose 1-phosphate (R01863, EC 2.4.2.1). Catalysed by purine-nucleoside/S-methyl-5'-thioadenosine phosphorylase / adenosine deaminase: BAD_0268.
  Thiamin monophosphate <=> Thiamine. Thiamin monophosphate + H2O <=> Thiamine + Orthophosphate (R02135, EC 3.1.3.1). Catalysed by alkaline phosphatase: BAD_1548.
  Thiamine <=> Thiamin diphosphate. ATP + Thiamine <=> AMP + Thiamin diphosphate (R00619, EC 2.7.6.2). Catalysed by thiamine pyrophosphokinase: BAD_1078.
  (S)-Allantoin <=> Allantoate. (S)-Allantoin + H2O <=> Allantoate (R02425, EC 3.5.2.5). Catalysed by allantoinase: pucH (BAD_1300).
  L-Threonine <=> 2-Oxobutanoate. L-Threonine <=> 2-Oxobutanoate + Ammonia (R00996, EC 4.3.1.19). Catalysed by threonine dehydratase: tdcB (BAD_1570).
  Ammonia <=> L-Glutamine. ATP + L-Glutamate + Ammonia <=> ADP + Orthophosphate + L-Glutamine (R00253, EC 6.3.1.2). Catalysed by glutamine synthetase: glnA1 (BAD_0943), glnA2 (BAD_1123).
  Very-long-chain acyl-CoA <=> Very-long-chain alpha-carboxyacyl-CoA. ATP + Very-long-chain acyl-CoA + HCO3- <=> ADP + Orthophosphate + Very-long-chain alpha-carboxyacyl-CoA (R13256, EC 6.4.1.-). Catalysed by acetyl-CoA/propionyl-CoA/long-chain acyl-CoA carboxylase, biotin carboxylase, biotin carboxyl carrier protein: BAD_0254.
  Chorismate <=> Anthranilate. Chorismate + Ammonia <=> Anthranilate + Pyruvate + H2O (R00985, EC 4.1.3.27). Catalysed by anthranilate synthase component I: trpE (BAD_0789).
  Chorismate <=> Anthranilate. Chorismate + L-Glutamine <=> Anthranilate + Pyruvate + L-Glutamate (R00986, EC 4.1.3.27). Catalysed by anthranilate synthase component I: trpE.
  Anthranilate <=> N-(5-Phospho-D-ribosyl)anthranilate. N-(5-Phospho-D-ribosyl)anthranilate + Diphosphate <=> Anthranilate + 5-Phospho-alpha-D-ribose 1-diphosphate (R01073, EC 2.4.2.18). Catalysed by anthranilate phosphoribosyltransferase: trpD (BAD_1019).
  N-(5-Phospho-D-ribosyl)anthranilate <=> 1-(2-Carboxyphenylamino)-1-deoxy-D-ribulose 5-phosphate (R03509, EC 5.3.1.24). Catalysed by phosphoribosyl isomerase A: hisA.
  Indoleglycerol phosphate <=> L-Tryptophan. L-Serine + Indoleglycerol phosphate <=> L-Tryptophan + D-Glyceraldehyde 3-phosphate + H2O (R02722, EC 4.2.1.20). Catalysed by tryptophan synthase alpha chain: trpA; tryptophan synthase beta chain: trpBC.
  O-Phospho-L-homoserine <=> L-Threonine. O-Phospho-L-homoserine + H2O <=> L-Threonine + Orthophosphate (R01466, EC 4.2.3.1). Catalysed by threonine synthase: thrC (BAD_0903).
  Pantothenate <=> D-4'-Phosphopantothenate. ATP + Pantothenate <=> ADP + D-4'-Phosphopantothenate (R03018, EC 2.7.1.33). Catalysed by type III pantothenate kinase: BAD_0477.
  Dephospho-CoA <=> CoA. ATP + Dephospho-CoA <=> ADP + CoA (R00130, EC 2.7.1.24). Catalysed by dephospho-CoA kinase: BAD_0675.
  L-Ribulose 5-phosphate <=> D-Xylulose 5-phosphate (R05850, EC 5.1.3.4). Catalysed by L-ribulose-5-phosphate 4-epimerase: araD (BAD_1411).
  L-Serine <=> Pyruvate. L-Serine <=> Pyruvate + Ammonia (R00220, EC 4.3.1.17, 4.3.1.19). Catalysed by L-serine dehydratase: sdaA (BAD_0650); threonine dehydratase: tdcB.
  L-Glutamate + L-Cysteine <=> gamma-L-Glutamyl-L-cysteine. ATP + L-Glutamate + L-Cysteine <=> ADP + Orthophosphate + gamma-L-Glutamyl-L-cysteine (R00894, EC 6.3.2.2). Catalysed by glutamate---cysteine ligase: BAD_1213.
  1D-myo-Inositol 3-phosphate <=> myo-Inositol. 1D-myo-Inositol 3-phosphate + H2O <=> myo-Inositol + Orthophosphate (R01187, EC 3.1.3.25). Catalysed by myo-inositol-1(or 4)-monophosphatase: BAD_0548.
  Dihydrolipoylprotein <=> Lipoylprotein. Dihydrolipoylprotein + NAD+ <=> Lipoylprotein + NADH + H+ (R03815, EC 1.8.1.4). Catalysed by dihydrolipoyl dehydrogenase: pdhD.
  1-Acyl-sn-glycerol 3-phosphate <=> Phosphatidate. Phosphatidate + CoA <=> 1-Acyl-sn-glycerol 3-phosphate + Acyl-CoA (R02241, EC 2.3.1.51). Catalysed by 1-acyl-sn-glycerol-3-phosphate acyltransferase: BAD_1015.
  (S)-1-Pyrroline-5-carboxylate <=> L-Proline. L-Proline + NAD+ <=> (S)-1-Pyrroline-5-carboxylate + NADH + H+ (R01248, EC 1.5.1.2). Catalysed by pyrroline-5-carboxylate reductase: proC.
  Phosphatidate <=> CDP-diacylglycerol. CTP + Phosphatidate <=> Diphosphate + CDP-diacylglycerol (R01799, EC 2.7.7.41). Catalysed by phosphatidate cytidylyltransferase: cdsA (BAD_0785).
  L-Arogenate <=> L-Phenylalanine. L-Arogenate <=> L-Phenylalanine + H2O + CO2 (R00691, EC 4.2.1.51). Catalysed by chorismate mutase / prephenate dehydratase: pheA.
  UDP-alpha-D-galactose <=> UDP-alpha-D-galactofuranose (R00505, EC 5.4.99.9). Catalysed by UDP-galactopyranose mutase: gif (BAD_0159).
  Hexadecanoic acid <=> Palmitoyl-CoA. ATP + Hexadecanoic acid + CoA <=> AMP + Palmitoyl-CoA + Diphosphate (R01280, EC 6.2.1.3). Catalysed by long-chain-fatty-acid---CoA ligase: fadD2 (BAD_0724), fadD4 (BAD_0774), fadD3 (BAD_0779), fadD1 (BAD_1409).
  D-Ribose 5-phosphate <=> 5-Phospho-alpha-D-ribose 1-diphosphate. ATP + D-Ribose 5-phosphate <=> AMP + 5-Phospho-alpha-D-ribose 1-diphosphate (R01049, EC 2.7.6.1). Catalysed by ribose-phosphate pyrophosphokinase: prsA2 (BAD_0898), prsA1 (BAD_1484).
  D-Ribose 5-phosphate + D-Glyceraldehyde 3-phosphate + L-Glutamine <=> Pyridoxal phosphate. D-Ribose 5-phosphate + D-Glyceraldehyde 3-phosphate + L-Glutamine <=> Pyridoxal phosphate + L-Glutamate + 3 H2O + Orthophosphate (R10089, EC 4.3.3.6). Catalysed by pyridoxal 5'-phosphate synthase pdxS subunit: pdxS (BAD_1407); pyridoxal 5'-phosphate synthase pdxT subunit: pdxT (BAD_1406).
  2-Oxoadipate <=> Glutaryl-CoA. 2-Oxoadipate + CoA + NAD+ <=> Glutaryl-CoA + CO2 + NADH + H+ (R01933, EC 1.2.1.-). Catalysed by dihydrolipoyl dehydrogenase: pdhD.
  Malonyl-[acyl-carrier protein] + Hexadecanoyl-[acp] <=> 3-Oxostearoyl-[acp]. Hexadecanoyl-[acp] + Malonyl-[acyl-carrier protein] <=> 3-Oxostearoyl-[acp] + Acyl-carrier protein + CO2 (R07762, EC 2.3.1.-). Catalysed by fatty acid synthase, bacteria type: fas.
  3-Oxostearoyl-[acp] <=> (3R)-3-Hydroxyoctadecanoyl-[acyl-carrier protein]. 3-Oxostearoyl-[acp] + NADPH + H+ <=> (3R)-3-Hydroxyoctadecanoyl-[acyl-carrier protein] + NADP+ (R07763, EC 1.1.1.100, 2.3.1.-). Catalysed by 3-oxoacyl-[acyl-carrier protein] reductase: BAD_0935; fatty acid synthase, bacteria type: fas.
  (3R)-3-Hydroxyoctadecanoyl-[acyl-carrier protein] <=> (2E)-Octadecenoyl-[acp]. (3R)-3-Hydroxyoctadecanoyl-[acyl-carrier protein] <=> (2E)-Octadecenoyl-[acp] + H2O (R07764, EC 2.3.1.-). Catalysed by fatty acid synthase, bacteria type: fas.
  (2E)-Octadecenoyl-[acp] <=> Octadecanoyl-[acyl-carrier protein]. (2E)-Octadecenoyl-[acp] + NADH + H+ <=> Octadecanoyl-[acyl-carrier protein] + NAD+ (R07765, EC 2.3.1.-). Catalysed by fatty acid synthase, bacteria type: fas.
  Octanoic acid <=> [Lipoyl-carrier protein E2]-N6-octanoyl-L-lysine. ATP + Octanoic acid + Lipoyl-carrier protein E2 <=> [Lipoyl-carrier protein E2]-N6-octanoyl-L-lysine + AMP + Diphosphate (R12429, EC 6.3.1.20). Catalysed by lipoate---protein ligase: snoP (BAD_1338).
  CoA <=> Acyl-carrier protein. CoA + Apo-[acyl-carrier protein] <=> Adenosine 3',5'-bisphosphate + Acyl-carrier protein (R01625, EC 2.7.8.7). Catalysed by holo-[acyl-carrier protein] synthase: BAD_0257.
  Hexadecanoyl-[acp] <=> Palmitoyl-CoA. Hexadecanoyl-[acp] + CoA <=> Palmitoyl-CoA + Acyl-carrier protein (R10700, EC 2.3.1.-). Catalysed by fatty acid synthase, bacteria type: fas.
  Propanoyl-CoA <=> Propanoyl phosphate. Propanoyl-CoA + Orthophosphate <=> Propanoyl phosphate + CoA (R00921, EC 2.3.1.8). Catalysed by phosphate acetyltransferase: pta.
  L-Glutamate <=> L-Glutamine. L-Glutamine + H2O <=> L-Glutamate + Ammonia (R00256, EC 6.3.5.5). Catalysed by carbamoyl-phosphate synthase large subunit: carB; carbamoyl-phosphate synthase small subunit: carA.
  L-Glutamate <=> D-Glutamate (R00260, EC 5.1.1.3). Catalysed by glutamate racemase: murI (BAD_1168).
  2-Oxoglutarate <=> L-Glutamate. 2 L-Glutamate + NADP+ <=> L-Glutamine + 2-Oxoglutarate + NADPH + H+ (R00114, EC 1.4.1.13). Catalysed by glutamate synthase (NADPH) large chain: gltB; glutamate synthase (NADPH) small chain: gltD.
  (4R)-4-Hydroxy-2-oxoglutarate <=> L-erythro-4-Hydroxyglutamate. L-erythro-4-Hydroxyglutamate + 2-Oxoglutarate <=> (4R)-4-Hydroxy-2-oxoglutarate + L-Glutamate (R05052, EC 2.6.1.1). Catalysed by aspartate aminotransferase: aspC; aspartate aminotransferase: BAD_0196.
  Pyridoxine <=> Pyridoxine phosphate. ATP + Pyridoxine <=> ADP + Pyridoxine phosphate (R01909, EC 2.7.1.35). Catalysed by pyridoxine kinase: BAD_0597.
  Glycine <=> L-Threonine. L-Threonine <=> Glycine + Acetaldehyde (R00751, EC 4.1.2.48). Catalysed by threonine aldolase: tal (BAD_0527).
  L-Aspartate <=> D-Aspartate (R00491, EC 5.1.1.13). Catalysed by aspartate racemase: racD (BAD_1087).
  Pyruvate <=> Acetyl-CoA. Pyruvate + CoA + NAD+ <=> Acetyl-CoA + CO2 + NADH + H+ (R00209, EC 1.2.1.104). Catalysed by dihydrolipoyl dehydrogenase: pdhD.
  Pyruvate <=> Acetyl-CoA. Acetyl-CoA + Formate <=> CoA + Pyruvate (R00212, EC 2.3.1.54). Catalysed by formate C-acetyltransferase: pfl (BAD_0992).
  Pyruvate <=> (S)-Lactate. (S)-Lactate + NAD+ <=> Pyruvate + NADH + H+ (R00703, EC 1.1.1.27). Catalysed by L-lactate dehydrogenase: ldh2 (BAD_1117).
  Pyruvate <=> L-Cysteine. L-Cysteine + H2O <=> Hydrogen sulfide + Pyruvate + Ammonia (R00782, EC 4.4.1.13). Catalysed by cysteine-S-conjugate beta-lyase: metC; cysteine-S-conjugate beta-lyase: BAD_0635, BAD_1170.
  L-Cystine <=> Thiocysteine. L-Cystine + H2O <=> Pyruvate + Ammonia + Thiocysteine (R02408, EC 4.4.1.13). Catalysed by cysteine-S-conjugate beta-lyase: metC; cysteine-S-conjugate beta-lyase: BAD_0635, BAD_1170.
  L-Cysteate <=> 3-Sulfopyruvate. L-Cysteate + 2-Oxoglutarate <=> 3-Sulfopyruvate + L-Glutamate (R02433, EC 2.6.1.1). Catalysed by aspartate aminotransferase: aspC; aspartate aminotransferase: BAD_0196.
  D-Alanine <=> D-Alanyl-D-alanine. ATP + 2 D-Alanine <=> ADP + Orthophosphate + D-Alanyl-D-alanine (R01150, EC 6.3.2.4). Catalysed by D-alanine-D-alanine ligase: ddlA (BAD_0186).
  3-Sulfinylpyruvate <=> 3-Sulfino-L-alanine. 3-Sulfino-L-alanine + 2-Oxoglutarate <=> 3-Sulfinylpyruvate + L-Glutamate (R02619, EC 2.6.1.1). Catalysed by aspartate aminotransferase: aspC; aspartate aminotransferase: BAD_0196.
  Mercaptopyruvate <=> L-Cysteine. L-Cysteine + 2-Oxoglutarate <=> Mercaptopyruvate + Glutamate (R00896, EC 2.6.1.1). Catalysed by aspartate aminotransferase: aspC; aspartate aminotransferase: BAD_0196.
  Phosphoenolpyruvate <=> Pyruvate. Nucleoside triphosphate + Pyruvate <=> NDP + Phosphoenolpyruvate (R02320, EC 2.7.1.40). Catalysed by pyruvate kinase: pyk.
  2-Oxoglutarate <=> Succinyl-CoA. 2-Oxoglutarate + CoA + NAD+ <=> Succinyl-CoA + CO2 + NADH + H+ (R08549, EC 1.2.1.105). Catalysed by dihydrolipoyl dehydrogenase: pdhD.
  Mandelonitrile <=> Prunasin. Prunasin + H2O <=> Mandelonitrile + D-Glucose (R02558, EC 3.2.1.21). Catalysed by beta-glucosidase: BAD_1194, bglX (BAD_1197), BAD_1598, BAD_1610, BAD_1611; beta-glucosidase: BAD_0156, BAD_1287.
  Prunasin <=> Amygdalin. Prunasin + D-Glucose <=> Amygdalin + H2O (R02985, EC 3.2.1.21). Catalysed by beta-glucosidase: BAD_1194, bglX, BAD_1598, BAD_1610, BAD_1611; beta-glucosidase: BAD_0156, BAD_1287.
  Quercetin <=> Isoquercitrin. Isoquercitrin + H2O <=> Quercetin + beta-D-Glucose (R13065, EC 3.2.1.21). Catalysed by beta-glucosidase: BAD_1194, bglX, BAD_1598, BAD_1610, BAD_1611; beta-glucosidase: BAD_0156, BAD_1287.
  Itaconate <=> Itaconyl-CoA. ATP + Itaconate + CoA <=> ADP + Orthophosphate + Itaconyl-CoA (R02404, EC 6.2.1.5). Catalysed by succinyl-CoA synthetase alpha subunit: sucD; succinyl-CoA synthetase beta subunit: sucC.
  GTP <=> Guanosine 3'-diphosphate 5'-triphosphate. ATP + GTP <=> AMP + Guanosine 3'-diphosphate 5'-triphosphate (R00429, EC 2.7.6.5). Catalysed by GTP diphosphokinase / guanosine-3',5'-bis(diphosphate) 3'-diphosphatase: relA (BAD_1002); GTP pyrophosphokinase: BAD_1033.
  Guanosine 3'-diphosphate 5'-triphosphate <=> Guanosine 3',5'-bis(diphosphate). Guanosine 3'-diphosphate 5'-triphosphate + H2O <=> Guanosine 3',5'-bis(diphosphate) + Orthophosphate (R03409, EC 3.6.1.11, 3.6.1.40). Catalysed by exopolyphosphatase / guanosine-5'-triphosphate,3'-diphosphate pyrophosphatase: BAD_0648, BAD_1223.
  Guanosine 3',5'-bis(diphosphate) <=> GDP. Guanosine 3',5'-bis(diphosphate) + H2O <=> GDP + Diphosphate (R00336, EC 3.1.7.2). Catalysed by GTP diphosphokinase / guanosine-3',5'-bis(diphosphate) 3'-diphosphatase: relA.
  GDP <=> GTP. GTP + Pyruvate <=> GDP + Phosphoenolpyruvate (R00430, EC 2.7.1.40). Catalysed by pyruvate kinase: pyk.
  Guanine <=> GMP. GMP + Diphosphate <=> Guanine + 5-Phospho-alpha-D-ribose 1-diphosphate (R01229, EC 2.4.2.22, 2.4.2.8). Catalysed by hypoxanthine phosphoribosyltransferase: hprT (BAD_0408); xanthine phosphoribosyltransferase: xpt (BAD_0692).
  Xanthine <=> Xanthosine 5'-phosphate. Xanthosine 5'-phosphate + Diphosphate <=> Xanthine + 5-Phospho-alpha-D-ribose 1-diphosphate (R02142, EC 2.4.2.22, 2.4.2.8). Catalysed by hypoxanthine phosphoribosyltransferase: hprT; xanthine phosphoribosyltransferase: xpt.
  dGTP <=> Deoxyguanosine. dGTP + H2O <=> Deoxyguanosine + Triphosphate (R01856, EC 3.1.5.1). Catalysed by dGTPase: BAD_0497.
  GTP <=> dGTP. GTP + Formate <=> dGTP + CO2 + H2O (R11633, EC 1.1.98.6). Catalysed by ribonucleoside-triphosphate reductase (formate): nrdD (BAD_1216).
  Dihydrofolate <=> Folate. Dihydrofolate + NAD+ <=> Folate + NADH + H+ (R02235, EC 1.5.1.3). Catalysed by dihydrofolate reductase: dfrA.
  Folate <=> Tetrahydrofolate. Tetrahydrofolate + 2 NAD+ <=> Folate + 2 NADH + 2 H+ (R00937, EC 1.5.1.3). Catalysed by dihydrofolate reductase: dfrA.
  Folinic acid <=> 5,10-Methenyltetrahydrofolate. ATP + Folinic acid + H+ <=> ADP + Orthophosphate + 5,10-Methenyltetrahydrofolate (R02301, EC 6.3.3.2). Catalysed by 5-formyltetrahydrofolate cyclo-ligase: BAD_0289.
  Tetrahydrofolate <=> 10-Formyltetrahydrofolate. L-Methionyl-tRNA + 10-Formyltetrahydrofolate <=> Tetrahydrofolate + N-Formylmethionyl-tRNA (R03940, EC 2.1.2.9). Catalysed by methionyl-tRNA formyltransferase: fmt (BAD_0544).
  Folate <=> Tetrahydrofolate. Tetrahydrofolate + 2 NADP+ <=> Folate + 2 NADPH + 2 H+ (R00940, EC 1.5.1.3). Catalysed by dihydrofolate reductase: dfrA.
  Dihydrofolate <=> Folate. Dihydrofolate + NADP+ <=> Folate + NADPH + H+ (R02236, EC 1.5.1.3). Catalysed by dihydrofolate reductase: dfrA.
  L-Methionine <=> Methanethiol. O-Acetyl-L-homoserine + Methanethiol <=> L-Methionine + Acetate (R00651, EC 2.5.1.49). Catalysed by O-acetylhomoserine (thiol)-lyase: BAD_0421, cysD (BAD_0598).
  Adenosine <=> Adenine. Adenosine + Orthophosphate <=> Adenine + alpha-D-Ribose 1-phosphate (R01561, EC 2.4.2.1). Catalysed by purine-nucleoside/S-methyl-5'-thioadenosine phosphorylase / adenosine deaminase: BAD_0268.
  AMP <=> Adenine. AMP + Diphosphate <=> Adenine + 5-Phospho-alpha-D-ribose 1-diphosphate (R00190, EC 2.4.2.7). Catalysed by adenine phosphoribosyltransferase: apt (BAD_0807).
  dATP <=> dADP. dATP + Pyruvate <=> dADP + Phosphoenolpyruvate (R01138, EC 2.7.1.40). Catalysed by pyruvate kinase: pyk.
  dADP <=> dAMP. ATP + dAMP <=> ADP + dADP (R01547, EC 2.7.4.3). Catalysed by adenylate kinase: adk.
  ATP <=> dATP. ATP + Formate <=> dATP + CO2 + H2O (R11634, EC 1.1.98.6). Catalysed by ribonucleoside-triphosphate reductase (formate): nrdD.
  1-(5'-Phosphoribosyl)-5-amino-4-imidazolecarboxamide <=> 5-Amino-4-imidazolecarboxyamide. 1-(5'-Phosphoribosyl)-5-amino-4-imidazolecarboxamide + Diphosphate <=> 5-Amino-4-imidazolecarboxyamide + 5-Phospho-alpha-D-ribose 1-diphosphate (R04378, EC 2.4.2.7). Catalysed by adenine phosphoribosyltransferase: apt.
  IMP <=> Hypoxanthine. IMP + Diphosphate <=> Hypoxanthine + 5-Phospho-alpha-D-ribose 1-diphosphate (R01132, EC 2.4.2.8). Catalysed by hypoxanthine phosphoribosyltransferase: hprT.
  Dimethylallyl diphosphate <=> tRNA containing 6-isopentenyladenosine. Dimethylallyl diphosphate + tRNA adenine <=> Diphosphate + tRNA containing 6-isopentenyladenosine (R01122, EC 2.5.1.75). Catalysed by tRNA dimethylallyltransferase: miaA (BAD_1031).
  3-Methyl-2-oxobutanoic acid <=> L-Valine. L-Valine + Pyruvate <=> 3-Methyl-2-oxobutanoic acid + L-Alanine (R01215, EC 2.6.1.66). Catalysed by alanine-synthesizing transaminase: BAD_0831, BAD_0956.
  2-Oxobutanoate <=> Propanoyl-CoA. 2-Oxobutanoate + CoA <=> Propanoyl-CoA + Formate (R06987, EC 2.3.1.54). Catalysed by formate C-acetyltransferase: pfl.
  alpha-D-Glucose <=> D-Fructose (R00878, EC 5.3.1.5). Catalysed by xylose isomerase: xylA (BAD_0422).
  D-Fructose <=> D-Fructose 6-phosphate. ATP + D-Fructose <=> ADP + D-Fructose 6-phosphate (R00760, EC 2.7.1.4). Catalysed by fructokinase: BAD_1096.
  D-Fructose 1-phosphate <=> Glycerone phosphate. D-Fructose 1-phosphate <=> Glycerone phosphate + D-Glyceraldehyde (R02568, EC 4.1.2.13). Catalysed by fructose-bisphosphate aldolase, class II: fba.
  alpha-D-Glucose <=> beta-D-Glucose (R01602, EC 5.1.3.3). Catalysed by aldose 1-epimerase: BAD_1082.
  beta-D-Glucose <=> beta-D-Glucose 6-phosphate. Polyphosphate + beta-D-Glucose <=> Polyphosphate + beta-D-Glucose 6-phosphate (R02187, EC 2.7.1.63). Catalysed by polyphosphate glucokinase: ppgK.
  alpha-D-Glucose <=> Dextrin. Dextrin + H2O <=> D-Glucose + Dextrin (R01791, EC 3.2.1.10). Catalysed by oligo-1,6-glucosidase: agl (BAD_1571).
  CTP <=> CMP. CTP + H2O <=> CMP + Diphosphate (R00515, EC 3.6.1.-). Catalysed by nucleoside triphosphate pyrophosphatase: BAD_1414.
  dCTP <=> dUTP. dCTP + H2O <=> dUTP + Ammonia (R02325, EC 3.5.4.13). Catalysed by dCTP deaminase: dcd (BAD_1580).
  dUDP <=> dUMP. ATP + dUMP <=> ADP + dUDP (R02098, EC 2.7.4.9). Catalysed by dTMP kinase: BAD_0162.
  dUTP <=> UTP. UTP + Formate <=> dUTP + CO2 + H2O (R11635, EC 1.1.98.6). Catalysed by ribonucleoside-triphosphate reductase (formate): nrdD.
  CTP <=> dCTP. CTP + Formate <=> dCTP + CO2 + H2O (R11636, EC 1.1.98.6). Catalysed by ribonucleoside-triphosphate reductase (formate): nrdD.
  L-Serine <=> Dehydroalanine. L-Serine <=> Dehydroalanine + H2O (R00590, EC 4.3.1.17). Catalysed by L-serine dehydratase: sdaA.
  L-Serine <=> L-Cysteine. L-Serine + Hydrogen sulfide <=> L-Cysteine + H2O (R00891, EC 4.2.1.22). Catalysed by cystathionine beta-synthase: cbsSV.
  L-Serine <=> 5,10-Methylenetetrahydromethanopterin. L-Serine + 5,6,7,8-Tetrahydromethanopterin <=> 5,10-Methylenetetrahydromethanopterin + Glycine + H2O (R09099, EC 2.1.2.1). Catalysed by glycine hydroxymethyltransferase: glyA.
  Chitobiose <=> N-Acetyl-D-glucosamine. Chitobiose + H2O <=> 2 N-Acetyl-D-glucosamine (R00022, EC 3.2.1.52). Catalysed by beta-N-acetylhexosaminidase: BAD_0640.
  Hydroxyproline <=> L-1-Pyrroline-3-hydroxy-5-carboxylate. Hydroxyproline + NAD+ <=> L-1-Pyrroline-3-hydroxy-5-carboxylate + NADH + H+ (R03291, EC 1.5.1.2). Catalysed by pyrroline-5-carboxylate reductase: proC.
  Hydroxyproline <=> L-1-Pyrroline-3-hydroxy-5-carboxylate. Hydroxyproline + NADP+ <=> L-1-Pyrroline-3-hydroxy-5-carboxylate + NADPH + H+ (R03293, EC 1.5.1.2). Catalysed by pyrroline-5-carboxylate reductase: proC.
  alpha-D-Ribose 1-phosphate <=> D-Ribose 5-phosphate (R01057, EC 5.4.2.2). Catalysed by phosphoglucomutase: pgm.
  UMP <=> UTP. UTP + H2O <=> UMP + Diphosphate (R00662, EC 3.6.1.-). Catalysed by nucleoside triphosphate pyrophosphatase: BAD_1414.
